Pyrimidine metabolism in Francisella tularensis subsp. novicida PA10-7858
Subsystem of 1386968.3 (emmamglass/PATHGENN), a genome-scale metabolic model of Francisella tularensis subsp. novicida PA10-7858. It holds 57 reactions and 42 genes.
The model file names no subsystems; reactions are grouped by the subsystem or pathway that their identifiers have in BiGG, VMH, KEGG or MetaCyc, so a group may be only a fragment of its pathway.
Identifiers like ftu:FTT_0702 are KEGG genes, often of other species, which seem to stand in for this genome's matching genes.

1. ITP:cytidine 5'-phosphotransferase (rxn00707_c), EC 2.7.1.48
   ITP + Cytidine ⇌ CMP + H+ + IDP  (cytosol)
   Genes: ftu:FTT_0702

2. ITP:uridine 5'-phosphotransferase (rxn00715_c), EC 2.7.1.48
   ITP + Uridine ⇌ IDP + H+ + UMP  (cytosol)
   Genes: ftu:FTT_0702

3. dUTP:uridine 5'-phosphotransferase (rxn01679_c), EC 2.7.1.48
   dUTP + Uridine ⇌ dUDP + H+ + UMP  (cytosol)
   Genes: ftu:FTT_0702

4. dGTP:uridine 5'-phosphotransferase (rxn01370_c), EC 2.7.1.48
   dGTP + Uridine ⇌ dGDP + H+ + UMP  (cytosol)
   Genes: ftu:FTT_0702

5. GTP:uridine 5'-phosphotransferase (rxn38833_c), EC 2.7.1.48
   GTP + Uridine ⇌ GDP + H+ + UMP  (cytosol)
   Genes: ftu:FTT_0702

6. UTP:uridine 5'-phosphotransferase (rxn00712_c), EC 2.7.1.48
   UTP + Uridine ⇌ UDP + H+ + UMP  (cytosol)
   Genes: ftu:FTT_0702

7. dCTP:uridine 5'-phosphotransferase (rxn01674_c), EC 2.7.1.48
   Uridine + dCTP ⇌ H+ + UMP + dCDP  (cytosol)
   Genes: ftu:FTT_0702

8. dTTP:uridine 5'-phosphotransferase (rxn01516_c), EC 2.7.1.48
   Uridine + TTP ⇌ H+ + UMP + dTDP  (cytosol)
   Genes: ftu:FTT_0702

9. ATP:uridine 5'-phosphotransferase (rxn38831_c), EC 2.7.1.48
   ATP + Uridine ⇌ ADP + H+ + UMP  (cytosol)
   Genes: ftu:FTT_0702

10. dATP:uridine 5'-phosphotransferase (rxn01129_c), EC 2.7.1.48
   dATP + Uridine ⇌ H+ + UMP + dADP  (cytosol)
   Genes: ftu:FTT_0702

11. Ump Kinase (rxn32095_c), EC 2.7.4.14, 2.7.4.22, 2.7.4.4
   ATP + H+ + UMP ⇌ ADP + UDP  (cytosol)
   Genes: ftn:FTN_0956 or ftu:FTT_0315

12. dATP:cytidine 5'-phosphotransferase (rxn01128_c), EC 2.7.1.48
   dATP + Cytidine ⇌ dADP + CMP + H+  (cytosol)
   Genes: ftu:FTT_0702

13. dTTP:cytidine 5'-phosphotransferase (rxn01515_c), EC 2.7.1.48
   TTP + Cytidine ⇌ dTDP + CMP + H+  (cytosol)
   Genes: ftu:FTT_0702

14. Dtdp Phosphotransferase (rxn32898_c), EC 2.7.4.6
   ATP + dTDP ⇌ ADP + TTP  (cytosol)
   Genes: ftl:FTL_1310

15. Thymidylate Kinase (rxn33672_c), EC 2.7.4.12, 2.7.4.13, 2.7.4.9
   ATP + H+ + dTMP ⇌ ADP + dTDP  (cytosol)
   Genes: ftn:FTN_1598

16. dCTP:cytidine 5'-phosphotransferase (rxn01705_c), EC 2.7.1.48
   dCTP + Cytidine ⇌ dCDP + CMP + H+  (cytosol)
   Genes: ftu:FTT_0702

17. 2'-Deoxycytidine diphosphate:oxidized-thioredoxin 2'-oxidoreductase (rxn30430_c), EC 1.17.4.1
   CDP + trdrd ⇌ H2O + dCDP + trdox  (cytosol)
   Genes: ftn:FTN_0981 or wpi:WP0020

18. Dcdp Phosphotransferase (rxn32308_c), EC 2.7.4.6
   ATP + dCDP ⇌ ADP + dCTP  (cytosol)
   Genes: ftl:FTL_1310

19. Dctp Deaminase (rxn32567_c), EC 3.5.4.13
   H2O + H+ + dCTP ⇌ NH3 + dUTP  (cytosol)
   Genes: ftq:RO31_1146

20. dUTP:cytidine 5'-phosphotransferase (rxn01706_c), EC 2.7.1.48
   dUTP + Cytidine ⇌ CMP + H+ + dUDP  (cytosol)
   Genes: ftu:FTT_0702

21. 2'-Deoxyuridine 5'-diphosphate:oxidized-thioredoxin (rxn30431_c), EC 1.17.4.1
   UDP + trdrd ⇌ H2O + dUDP + trdox  (cytosol)
   Genes: ftn:FTN_0981 or wpi:WP0020

22. Dudp Phosphotransferase (rxn33340_c), EC 2.7.4.6
   ATP + dUDP ⇌ ADP + dUTP  (cytosol)
   Genes: ftl:FTL_1310

23. Dutp Pyrophosphatase (rxn32257_c), EC 3.6.1.19, 3.6.1.23
   H2O + dUTP → PPi + 2 H+ + dUMP  (cytosol)
   Genes: ftu:FTT_0319 or cst:CLOST_0588 or ftw:FTW_0367 or pbq:C3V37_07720

24. ATP:deoxyuridine 5'-phosphotransferase (rxn01518_c), EC 2.7.1.21
   Deoxyuridine + ATP ⇌ dUMP + ADP + H+  (cytosol)
   Genes: ftl:FTL_0890

25. ATP:dUMP phosphotransferase (rxn30447_c), EC 2.7.4.4, 2.7.4.9
   ATP + H+ + dUMP ⇌ ADP + dUDP  (cytosol)
   Genes: ftn:FTN_1598

26. 5,10-Methylenetetrahydrofolate:dUMP C-methyltransferase (rxn32556_c), EC 2.1.1.45
   5-10-Methylenetetrahydrofolate + dUMP → dTMP + Dihydrofolate  (cytosol)
   Genes: ftw:FTW_0717

27. ATP:thymidine 5'-phosphotransferase (rxn01143_c), EC 2.7.1.21
   Thymidine + ATP ⇌ dTMP + ADP + H+  (cytosol)
   Genes: ftl:FTL_0890

28. Thioredoxin Reductase (Nadph) (rxn32758_c), EC 1.6.4.5, 1.8.1.9
   trdox + NADPH + H+ ⇌ trdrd + NADP  (cytosol)
   Genes: gfo:GFO_0376 or cthm:CFE_1006 or haly:HYG82_07210 or pprf:DPRO_0920 or mkn:MKAN_27165 or ftn:FTN_0580

29. Cytidylate Kinase (rxn28376_c), EC 2.7.4.14, 2.7.4.25
   dCMP + ATP + H+ ⇌ ADP + dCDP  (cytosol)
   Genes: ftn:FTN_0956

30. dGTP:cytidine 5'-phosphotransferase (rxn01510_c), EC 2.7.1.48
   dGTP + Cytidine ⇌ CMP + H+ + dGDP  (cytosol)
   Genes: ftu:FTT_0702

31. ATP:cytidine 5'-phosphotransferase (rxn00365_c), EC 2.7.1.-, 2.7.1.213, 2.7.1.48
   ATP + Cytidine ⇌ ADP + CMP + H+  (cytosol)
   Genes: ftu:FTT_0702

32. GTP:cytidine 5'-phosphotransferase (rxn00369_c), EC 2.7.1.-, 2.7.1.48
   GTP + Cytidine ⇌ GDP + CMP + H+  (cytosol)
   Genes: ftu:FTT_0702

33. (Z)-3-ureidoacrylate-peracid amidohydrolase (rxn16794_c), EC 3.5.1.-, 3.5.1.110
   (2Z)-3-(carbamoylamino)prop-2-eneperoxoic acid + H2O ⇌ (2Z)-3-aminoprop-2-eneperoxoic acid + Carbamate + H+  (cytosol)
   Genes: pds:CAY62_05685

34. Ureidoacrylate Amidohydrolase (rxn16826_c), EC 3.5.1.110
   (2Z)-3-(carbamoylamino)prop-2-enoate + H2O → (2Z)-3-aminoprop-2-enoate + H+ + Carbamate  (cytosol)
   Genes: pds:CAY62_05685

35. CARBPSYN-RXN (rxn38060_c), EC 6.3.5.5
   H2O + 2 ATP + L-Glutamine + H2CO3 → Carbamoylphosphate + 2 ADP + Phosphate + L-Glutamate + 2 H+  (cytosol)
   Genes: ftu:FTT_1663 or cej:GC089_12160 or pbk:Back11_63590 or fcf:FNFX1_0026 or haxi:HAALTHF_04080n

36. ASPCARBTRANS-RXN (rxn35448_c), EC 2.1.3.2
   L-Aspartate + Carbamoylphosphate → Phosphate + H+ + N-Carbamoyl-L-aspartate  (cytosol)
   Genes: ftd:AS84_678

37. Dihydroorotase (rxn35449_c), EC 3.5.2.3
   N-Carbamoyl-L-aspartate + H+ ⇌ S-Dihydroorotate + H2O  (cytosol)
   Genes: ftn:FTN_0024

38. (S)-Dihydroorotate:Nad+ Oxidoreductase (rxn01361_c), EC 1.3.1.14, 1.3.3.2
   NAD + S-Dihydroorotate ⇌ Orotate + NADH + H+  (cytosol)
   Genes: mhaz:BHR79_06370 or tac:Ta0404

39. (S)-dihydroorotate:quinone oxidoreductase (rxn31423_c), EC 1.3.5.2
   Chinone + S-Dihydroorotate ⇌ Quinol + Orotate  (cytosol)
   Genes: fcf:FNFX1_0044

40. OPRT (rxn38243_c), EC 2.4.2.10
   PPi + H+ + Orotidylic acid ⇌ PRPP + Orotate  (cytosol)
   Genes: ftn:FTN_0529

41. UMP diphosphorylase (rxn29942_c), EC 2.4.2.9
   Uracil + PRPP → PPi + UMP + H+  (cytosol)
   Genes: fty:CH70_1427 or ftq:RO31_2018

42. P1,P4-Bis(5'-Uridyl)-Tetraphosphate Uridylohydrolase (rxn00714_c), EC 3.6.1.17
   UppppU + H2O → UTP + H+ + UMP  (cytosol)
   Genes: bdc:DOE51_10590

43. UTP:cytidine 5'-phosphotransferase (rxn00368_c), EC 2.7.1.48
   UTP + Cytidine ⇌ UDP + CMP + H+  (cytosol)
   Genes: ftu:FTT_0702

44. CTP synthase (rxn33242_c), EC 6.3.4.2
   H2O + ATP + L-Glutamine + UTP → ADP + Phosphate + L-Glutamate + CTP + 2 H+  (cytosol)
   Genes: ftu:FTT_0374c

45. ATP:CDP phosphotransferase (rxn32981_c), EC 2.7.4.6
   ATP + CDP ⇌ ADP + CTP  (cytosol)
   Genes: ftl:FTL_1310

46. CTP aminohydrolase (rxn00407_c), EC 3.5.4.13
   H2O + CTP + H+ ⇌ NH3 + UTP  (cytosol)
   Genes: ftq:RO31_1146

47. Utp:Ammonia Ligase (Adp-Forming) (rxn32058_c), EC 6.3.4.2
   ATP + NH3 + UTP → ADP + Phosphate + CTP + 2 H+  (cytosol)
   Genes: ftu:FTT_0374c

48. ATP:UDP phosphotransferase (rxn33550_c), EC 2.7.4.6
   ATP + UDP ⇌ ADP + UTP  (cytosol)
   Genes: ftl:FTL_1310

49. Atp:2'-Deoxy-5-Hydroxymethylcytidine-5'-Diphosphate Phosphotransferase (rxn00107_c), EC 2.7.4.6
   2'-Deoxy-5-hydroxymethylcytidine-5'-diphosphate + ATP ⇌ 2'-Deoxy-5-hydroxymethylcytidine-5'-triphosphate + ADP  (cytosol)
   Genes: ftl:FTL_1310

50. Deoxycytidine aminohydrolase (rxn01800_c), EC 3.5.4.14, 3.5.4.5
   Deoxycytidine + H2O + H+ ⇌ NH3 + Deoxyuridine  (cytosol)
   Genes: ftu:FTT_1327

51. deoxyuridine:orthophosphate 2-deoxy-D-ribosyltransferase (rxn01799_c), EC 2.4.2.1, 2.4.2.23, 2.4.2.3
   Phosphate + Deoxyuridine ⇌ Uracil + deoxyribose-1-phosphate  (cytosol)
   Genes: ftw:FTW_1473 or ftn:FTN_0652

52. Uridine:Phosphate Alpha-D-Ribosyltransferase (rxn01366_c), EC 2.4.2.2, 2.4.2.3
   Phosphate + Uridine ⇌ Uracil + Ribose 1-phosphate  (cytosol)
   Genes: ftn:FTN_0652

53. Cytidine Deaminase (rxn33463_c), EC 3.5.4.5
   H2O + H+ + Cytidine ⇌ NH3 + Uridine  (cytosol)
   Genes: ftu:FTT_1327

54. Cytidylate Kinase (rxn27766_c), EC 2.7.4.14, 2.7.4.25
   ATP + CMP + H+ ⇌ ADP + CDP  (cytosol)
   Genes: ftn:FTN_0956

55. ODCase (rxn38244_c), EC 4.1.1.23
   Orotidylic acid + H+ → CO2 + UMP  (cytosol)
   Genes: ftx:AW25_166

56. 3-Hydroxypropionate:Nadp+ Oxidoreductase (rxn16149_c), EC 1.1.1.-, 1.1.1.298
   Hydracrylic acid + NADP ⇌ 3-Oxopropanoate + NADPH + H+  (cytosol)
   Genes: rti:DC20_03130

57. Cytidine-5'-Monophosphate Phosphoribohydrolase (rxn15049_c), EC 3.2.2.10
   H2O + CMP ⇌ Cytosine + alpha-D-Ribose 5-phosphate  (cytosol)
   Genes: prr:AT705_21860